AGORA2 Ruminococcaceae nov ERR1022299: genome-scale metabolic model of Ruminococcaceae nov ERR1022299 (version 2.01)
AGORA2 reconstructs the metabolism of human-associated microbes: drafts from KBase/ModelSEED refined with the DEMETER pipeline (Heinken et al. 2023, PMID 36658342).

The model has 925 reactions, 912 metabolites and 592 genes. Metabolites by compartment: cytosol 832, extracellular space 80.

Subsystems (reactions, genes):
- Glycerophospholipid metabolism: 148, 16
- Exchange/demand reaction: 89, 101
- Transport, extracellular: 83, 49
- Fatty acid synthesis: 76, 9
- Nucleotide interconversion: 42, 21
- Cell wall biosynthesis: 39, 18
- Glycolysis/gluconeogenesis: 26, 32
- Vitamin B12 metabolism: 25, 14
- Valine, leucine, and isoleucine metabolism: 21, 17
- Starch and sucrose metabolism: 20, 12
- Pentose phosphate pathway: 19, 42
- Peptide metabolism: 18, 3
- Pyruvate metabolism: 15, 24
- NAD metabolism: 15, 10
- Arginine and proline metabolism: 14, 14
- Methionine and cysteine metabolism: 13, 16
- Ubiquinone and other terpenoid-quinone biosynthesis: 13, 1
- Pyrimidine synthesis: 13, 18
- Glycine, serine, alanine, and threonine metabolism: 12, 16
- Aminosugar metabolism: 11, 12
- Purine synthesis: 11, 10
- Histidine metabolism: 11, 13
- Folate metabolism: 10, 6
- Fructose and mannose metabolism: 10, 20
- Terpenoid backbone biosynthesis: 9, 5
- Purine catabolism: 8, 5
- Fatty acid oxidation: 8, 4
- CoA synthesis: 8, 6
- Phenylalanine metabolism: 8, 9
- Vitamin B6 metabolism: 7, 5
- Alanine and aspartate metabolism: 7, 6
- Reactions with no subsystem: 7, 4
- Pentose and glucuronate interconversions: 7, 8
- Galactose metabolism: 7, 15
- Thiamine metabolism: 7, 8
- Citric acid cycle: 6, 5
- Plant polysaccharide degradation: 6, 7
- Pyrimidine catabolism: 6, 6
- Glyoxylate and dicarboxylate metabolism: 6, 12
- Lysine metabolism: 5, 5
- Urea cycle: 5, 4
- Heme synthesis: 5, 4
- Glutamate metabolism: 5, 9
- Tyrosine metabolism: 4, 4
- Nucleotide salvage pathway: 4, 4
- Unassigned: 4, 4
- Beta-alanine metabolism: 3, 1
- Cholesterol metabolism: 3, 2
- Vitamin B2 metabolism: 3, 2
- Inositol phosphate metabolism: 2, 3
- Glutathione metabolism: 2, 3
- Lipopolysaccharide biosynthesis: 2, 2
- tRNA Charging: 2, 2
- Propanoate metabolism: 2, 4
- ROS detoxification: 2, 2
- Ascorbate and aldarate metabolism: 1, 1
- Tryptophan metabolism: 1, 1
- Butanoate metabolism: 1, 1
- Biotin metabolism: 1, 2
- Benzoate degradation: 1, 2
- Miscellaneous: 1, 0
- Squalene and cholesterol synthesis: 1, 0
- Oxidative phosphorylation: 1, 0
- Lipoate metabolism: 1, 1
- Nucleotide sugar metabolism: 1, 1
- Sulfur metabolism: 1, 1